Cardiolipin Biosynthesis CL(18:1(9Z)/18:2(9Z,12Z)/22:5(4Z,7Z,10Z,13Z,16Z)/18:0) (SMP0292358)

Organism: Mus musculus
Category: Metabolite Pathway / Metabolic

Description
Cardiolipin (CL) is an important component of the inner mitochondrial membrane where it constitutes about 20% of the total lipid composition. It is essential for the optimal function of numerous enzymes that are involved in mitochondrial energy metabolism (Wikipedia). Cardiolipin biosynthesis occurs mainly in the mitochondria, but there also exists an alternative synthesis route for CDP-diacylglycerol that takes place in the endoplasmic reticulum. This second route may supplement this pathway. All membrane-localized enzymes are coloured dark green in the image. First, dihydroxyacetone phosphate (or glycerone phosphate) from glycolysis is used by the cytosolic enzyme glycerol-3-phosphate dehydrogenase [NAD(+)] to synthesize sn-glycerol 3-phosphate. Second, the mitochondrial outer membrane enzyme glycerol-3-phosphate acyltransferase esterifies an acyl-group to the sn-1 position of sn-glycerol 3-phosphate to form 1-acyl-sn-glycerol 3-phosphate (lysophosphatidic acid or LPA). Third, the enzyme 1-acyl-sn-glycerol-3-phosphate acyltransferase converts LPA into phosphatidic acid (PA or 1,2-diacyl-sn-glycerol 3-phosphate) by esterifying an acyl-group to the sn-2 position of the glycerol backbone. PA is then transferred to the inner mitochondrial membrane to continue cardiolipin synthesis. Fourth, magnesium-dependent phosphatidate cytidylyltransferase catalyzes the conversion of PA into CDP-diacylglycerol. Fifth, CDP-diacylglycerol--glycerol-3-phosphate 3-phosphatidyltransferase synthesizes phosphatidylglycerophosphate (PGP). Sixth, phosphatidylglycerophosphatase and protein-tyrosine phosphatase dephosphorylates PGP to form phosphatidylglycerol (PG). Last, cardiolipin synthase catalyzes the synthesis of cardiolipin by transferring a phosphatidyl group from a second CDP-diacylglycerol to PG. It requires a divalent metal cation cofactor.

Reactions among these elements
1. Dihydroxyacetone phosphate + NADH => Glycerol 3-phosphate + NAD; catalyst: Glycerol-3-phosphate dehydrogenase [NAD(+)], cytoplasmic (Gpd1)
2. Oleoyl-CoA + Glycerol 3-phosphate => Coenzyme A + LysoPA(18:1(9Z)/0:0); catalyst: Glycerol-3-phosphate acyltransferase (Gpam), glycerol-3-phosphate acyltransferase
3. LysoPA(18:1(9Z)/0:0) + Linoleoyl-CoA => PA(18:1(9Z)/18:2(9Z,12Z)) + Coenzyme A; catalyst: 1-Acyl-sn-glycerol-3-phosphate acyltransferase epsilon (Agpat5)
4. Cytidine triphosphate + PA(18:1(9Z)/18:2(9Z,12Z)) => Pyrophosphate + CDP-DG(18:1(9Z)/18:2(9Z,12Z)); catalyst: Phosphatidate cytidylyltransferase 2 (Cds2)
5. CDP-DG(18:1(9Z)/18:2(9Z,12Z)) + Glycerol 3-phosphate => PGP(18:1(9Z)/18:2(9Z,12Z)) + Cytidine monophosphate; catalyst: CDP-diacylglycerol--glycerol-3-phosphate 3-phosphatidyltransferase, mitochondrial (Pgs1)

Proteins
Glycerol-3-phosphate dehydrogenase [NAD(+)], cytoplasmic (Gpd1, P13707); Glycerol-3-phosphate dehydrogenase [NAD(+)], cytoplasmic (Gpd1, Q5DTS5); 1-Acyl-sn-glycerol-3-phosphate acyltransferase epsilon (Agpat5, Q9D1E8); 1-acyl-sn-glycerol-3-phosphate acyltransferase epsilon (Agpat5, Q8CGN6); Phosphatidate cytidylyltransferase 2 (Cds2, Q99L43); Phosphatidate cytidylyltransferase 2 (Cds2, Q6NSU1); CDP-diacylglycerol--glycerol-3-phosphate 3-phosphatidyltransferase, mitochondrial (Pgs1, Q8BHF7); CDP-diacylglycerol--glycerol-3-phosphate 3-phosphatidyltransferase, mitochondrial (Pgs1, Q8R4R7); Phosphatidylglycerophosphatase and protein-tyrosine phosphatase 1 (Ptpmt1, Q66GT5); Phosphatidylglycerophosphatase and protein-tyrosine phosphatase 1 (Ptpmt1, Q9D622); Glycerol-3-phosphate acyltransferase; Cardiolipin synthase

Genes in the diagram
Gpam, Crls1

Metabolites
CDP-DG(18:1(9Z)/18:2(9Z,12Z)); CDP-DG(22:5(4Z,7Z,10Z,13Z,16Z)/18:0); Coenzyme A; Cytidine monophosphate; Cytidine triphosphate; Dihydroxyacetone phosphate; Glycerol 3-phosphate; Hydrogen Ion; Linoleoyl-CoA; LysoPA(18:1(9Z)/0:0); NAD; NADH; Oleoyl-CoA; PA(18:1(9Z)/18:2(9Z,12Z)); PG(16:0/16:0); PGP(18:1(9Z)/18:2(9Z,12Z)); Phosphate; Pyrophosphate; Water

References
PMID 3027100, PMID 3755721, PMID 3015943, PMID 1721057, PMID 16682971, PMID 16141072